A KEGG organism pathway
Organism: Sedimentibacter sp. MB35-C1 (Prokaryotes > Bacteria > other Bacillota > Sedimentibacter)
Derived from the reference map by orthology, which does not show that the pathway is active here.
Only part of this genome's gene assignments is listed here.

Reactions:
  5,6-Dihydrouracil <=> 3-Ureidopropionate. 5,6-Dihydrouracil + H2O <=> 3-Ureidopropionate (R02269, EC 3.5.2.2). Catalysed by dihydropyrimidinase: hydA (RBQ61_06535).

This pathway is beta-Alanine metabolism - Sedimentibacter sp. MB35-C1.
KEGG pathway sedm00410
Class: Metabolism > Metabolism of other amino acids
